Peptidoglycan biosynthesis in Francisella tularensis subsp. tularensis (strain WY96-3418)
Subsystem of Path2Models BMID000000140585, a genome-scale metabolic model of Francisella tularensis subsp. tularensis (strain WY96-3418). It holds 13 reactions and 9 genes.
The model assigns no subsystems; reactions are grouped by the KEGG pathway of their KEGG reaction, so a group may be only a fragment of its pathway. Arrows are two-way because the pipeline did not curate directions.

1. UDP-N-acetylmuramoyl-L-alanyl-D-glutamyl-meso-2,6-diaminoheptanedioate:D-alanyl-D-alanine ligase(ADP-forming) (MNXR5251_i), EC 6.3.2.10, 6.3.2.15
   H(+) + UDP-N-acetylmuramoyl-L-alanyl-D-glutamyl-6-carboxy-L-lysyl-D-alanyl-D-alanine + ADP + phosphate <=> UDP-N-acetylmuramoyl-L-alanyl-D-gamma-glutamyl-meso-2,6-diaminoheptanedioate(4-) + ATP + D-alanyl-D-alanine  (intracellular)
   Genes: FTW_1651
   KEGG R04617

2. D-alanine:D-alanine ligase (ADP-forming) (MNXR614_i), EC 6.3.2.4
   H(+) + D-alanyl-D-alanine + ADP + phosphate <=> 2 D-alanine zwitterion + ATP  (intracellular)
   Genes: FTW_1906
   KEGG R01150

3. UDP-N-acetylmuramoyl-L-alanyl-D-glutamyl-L-lysine:alanyl-D-alanine ligase (ADP-forming) (MNXR56012_i), EC 6.3.2.10
   H(+) + ADP + UDP-N-acetyl-alpha-D-muramoyl-L-alanyl-gamma-D-glutamyl-L-lysyl-D-alanyl-D-alanine + phosphate <=> ATP + D-alanyl-D-alanine + UDP-N-acetylmuramoyl-L-alanyl-D-gamma-glutamyl-L-lysine(3-)  (intracellular)
   Genes: FTW_1651
   KEGG R04573

4. UDP-N-acetylmuramoyl-L-alanyl-D-glutamate:(L)-meso-2,6-diaminoheptanedioate gamma-ligase (ADP-forming) (MNXR5186_i), EC 6.3.2.13
   H(+) + UDP-N-acetylmuramoyl-L-alanyl-D-gamma-glutamyl-meso-2,6-diaminoheptanedioate(4-) + ADP + phosphate <=> ATP + meso-2,6-diaminopimelic acid dizwitterion + UDP-N-acetylmuramoyl-L-alanyl-D-glutamate(4-)  (intracellular)
   Genes: FTW_1653
   KEGG R02788

5. UDP-N-acetylmuramoyl-L-alanine:D-glutamate ligase(ADP-forming) (MNXR5205_i), EC 6.3.2.9
   H(+) + ADP + phosphate + UDP-N-acetylmuramoyl-L-alanyl-D-glutamate(4-) <=> UDP-N-acetylmuramoyl-L-alaninate(3-) + ATP + D-glutamate  (intracellular)
   Genes: FTW_1619
   KEGG R02783

6. UDP-N-acetylmuramate:L-alanine ligase (ADP-forming) (MNXR55986_i), EC 6.3.2.8
   H(+) + UDP-N-acetylmuramoyl-L-alaninate(3-) + ADP + phosphate <=> ATP + L-alanine zwitterion + UDP-N-acetyl-alpha-D-muramate  (intracellular)
   Genes: FTW_1852
   KEGG R03193

7. UDP-N-acetylmuramate:NADP+ oxidoreductase (MNXR56251_i), EC 1.1.1.158
   H(+) + NADH(2-) + UDP-N-acetyl-3-O-(1-carboxylatovinyl)-alpha-D-glucosamine <=> UDP-N-acetyl-alpha-D-muramate + NAD(+)  (intracellular)
   Genes: FTW_0742
   KEGG R03191

8. UDP-N-acetylmuramate:NADP+ oxidoreductase (MNXR55988_i), EC 1.1.1.158
   H(+) + UDP-N-acetyl-3-O-(1-carboxylatovinyl)-alpha-D-glucosamine + NADPH <=> NADP(+) + UDP-N-acetyl-alpha-D-muramate  (intracellular)
   Genes: FTW_0742
   KEGG R03192

9. UDP-N-acetyl-D-glucosamine:N-acetyl-alpha-D-muramyl(oyl-L-Ala-gamma-D-Glu-L-Lys-D-Ala-D-Ala)-diphosphoundecaprenol 4-beta-N-acetylglucosaminlytransferase (MNXR55984_i), EC 2.4.1.227
   H(+) + undecaprenyldiphosphonato-N-acetyl-(N-acetylglucosaminyl)muramoyl-L-alanyl-gamma-D-glutamyl-L-lysyl-D-alanyl-D-alanine + UDP <=> undecaprenyldiphosphonato-N-acetylmuramoyl-L-alanyl-D-gamma-glutamyl-L-lysyl-D-alanyl-D-alanine + UDP-N-acetyl-alpha-D-glucosamine(2-)  (intracellular)
   Genes: FTW_0608
   KEGG R05662, R06173

10. UDPMurAc(oyl-L-Ala-D-gamma-Glu-L-Lys-D-Ala-D-Ala):undecaprenyl-phosphate phospho-N-acetylmuramoyl-pentapeptide-transferase (MNXR59903_i), EC 2.7.8.13
   undecaprenyldiphosphonato-N-acetylmuramoyl-L-alanyl-D-gamma-glutamyl-L-lysyl-D-alanyl-D-alanine + UMP(2-) <=> UDP-N-acetyl-alpha-D-muramoyl-L-alanyl-gamma-D-glutamyl-L-lysyl-D-alanyl-D-alanine + ditrans,octacis-undecaprenyl phosphate  (intracellular)
   Genes: FTW_1620
   KEGG R05629

11. UDP-N-acetylmuramoyl-L-alanyl-gamma-D-glutamyl-meso-2,6-diaminopimeloyl-D-alanyl-D-alanine:undecaprenyl-phosphate phospho-N-acetylmuramoyl-pentapeptide-transferase (MNXR36199_i), EC 2.7.8.13
   UDP-N-acetylmuramoyl-L-alanyl-D-glutamyl-6-carboxy-L-lysyl-D-alanyl-D-alanine + ditrans,octacis-undecaprenyl phosphate <=> N-acetylmuramoyl-L-alanyl-D-glutamyl-meso-2,6-diaminopimelyl-D-alanyl-D-alanine-diphosphoundecaprenol + UMP(2-)  (intracellular)
   Genes: FTW_1620
   KEGG R05630

12. UDP-N-acetyl-D-glucosamine:undecaprenyl-diphospho-N-acetylmuramoyl-L-alanyl-gamma-D-glutamyl-meso-2,6-diaminopimeloyl-D-alanyl-D-alanine 4-beta-N-acetylglucosaminlytransferase (MNXR55985_i), EC 2.4.1.227
   H(+) + N-acetylmuramoyl-L-alanyl-D-glutamyl-meso-2,6-diaminopimelyl-D-alanyl-D-alanine-diphosphoundecaprenyl-N-acetylglucosamine + UDP <=> N-acetylmuramoyl-L-alanyl-D-glutamyl-meso-2,6-diaminopimelyl-D-alanyl-D-alanine-diphosphoundecaprenol + UDP-N-acetyl-alpha-D-glucosamine(2-)  (intracellular)
   Genes: FTW_0608
   KEGG R05032, R06174

13. Phosphoenolpyruvate:UDP-N-acetyl-D-glucosamine 1-carboxyvinyl-transferase (MNXR55980_i), EC 2.5.1.7
   UDP-N-acetyl-alpha-D-glucosamine(2-) + phosphoenolpyruvate <=> UDP-N-acetyl-3-O-(1-carboxylatovinyl)-alpha-D-glucosamine + phosphate  (intracellular)
   Genes: FTW_0741
   KEGG R00660

Genes: FTW_1651, FTW_1653, FTW_1852, FTW_1619, FTW_1906, FTW_0741, FTW_0742, FTW_0608, FTW_1620